Lactobacillus plantarum strain TIFN101 (Tjmoutinho/Lactobacillus): Drug metabolism - cytochrome P450
Organism: Lactiplantibacillus plantarum
3 reactions and 5 genes.
The model file names no subsystems; reactions are grouped by the subsystem or pathway that their identifiers have in BiGG, VMH, KEGG or MetaCyc, so a group may be only a fragment of its pathway.

1. 4-hydroxy-5-phenyltetrahydro-1,3-oxazin-2-one:NAD+ oxidoreductase, EC 1.1.1.1
   NAD + 4-Hydroxy-5-phenyltetrahydro-1,3-oxazin-2-one <=> NADH + H+ + 5-Phenyl-1,3-oxazinane-2,4-dione  (cytosol)
   Genes: 1590_._147_._peg_._2014 or 1590_._147_._peg_._2706 or 1590_._147_._peg_._2780 or 1590_._147_._peg_._846 or 1590_._147_._peg_._917

2. alcophosphamide:NAD+ oxidoreductase, EC 1.1.1.1
   NADH + H+ + Aldophosphamide <=> NAD + Alcophosphamide  (cytosol)
   Genes: 1590_._147_._peg_._2014 or 1590_._147_._peg_._2706 or 1590_._147_._peg_._2780 or 1590_._147_._peg_._846 or 1590_._147_._peg_._917

3. 2-phenyl-1,3-propanediol monocarbamate:NAD+ oxidoreductase, EC 1.1.1.1
   NAD + 2-Phenyl-1,3-propanediol monocarbamate <=> NADH + H+ + 3-Carbamoyl-2-phenylpropionaldehyde  (cytosol)
   Genes: 1590_._147_._peg_._2014 or 1590_._147_._peg_._2706 or 1590_._147_._peg_._2780 or 1590_._147_._peg_._846 or 1590_._147_._peg_._917